Model Exported from COBRA Toolbox (emilpaulitz/PCM): Water-water cycle (part 2 of 36)
Organism: an organism or community that the file does not name
859 reactions and 61 genes.

51. photosystem II (PSII_h_EXP_1), EC 1.10.3.9
   2 H2O, water [chloroplast] + 4 H+, proton [chloroplast] + 4 Photon [chloroplast] + 2 Plastoquinone-9 [chloroplast] + 0.00585607 prot_G00178 [chloroplast] + 0.00847227 prot_G00239 [chloroplast] + 0.0043989 prot_G00309 [chloroplast] + 0.00851752 prot_G00338 [chloroplast] + 0.00354605 prot_G00453 [chloroplast] + 0.00411388 prot_G00557 [chloroplast] + 0.00334461 prot_G00950 [chloroplast] + 0.00721216 prot_G01160 [chloroplast] + 0.0106338 prot_G01351 [chloroplast] + 0.0230915 prot_G01582 [chloroplast] + 0.0118793 prot_G01629 [chloroplast] + 0.0170967 prot_G01652 [chloroplast] + 0.0033811 prot_G01681 [chloroplast] + 0.0144323 prot_P56761 [chloroplast] + 0.00342562 prot_P56779 [chloroplast] + 0.00150243 prot_P56781 [chloroplast] + 0.0025454 prot_P56782 [chloroplast] + 0.00239724 prot_P56790 [chloroplast] + 0.00163125 prot_P60129 [chloroplast] + 0.00139477 prot_P61839 [chloroplast] + 0.00161446 prot_P62095 [chloroplast] + 0.00152104 prot_P62100 [chloroplast] + 0.00138054 prot_P62109 [chloroplast] + 0.00172321 prot_P62113 [chloroplast] -> O2, oxygen [chloroplast] + 4 H+, proton [thylakoidLumen] + 2 Plastoquinol-9 [chloroplast]
   Genes: ATZin9_CG10440 and ATZin9_CG10930 and ATZin9_CG10940 and ATZin9_CG11140 and AtCg00070 and AtCg00080 and AtCg00220 and AtCg00270 and AtCg00300 and AtCg00550 and AtCg00560 and AtCg00570 and AtCg00580 and AtCg00690 and AtCg00700 and ATZin9_1G15510 and ATZin9_1G42340 and ATZin9_1G59980 and ATZin9_1G70640 and ATZin9_2G15290 and ATZin9_2G30920 and ATZin9_3G30300 and ATZin9_4G28790 and ATZin9_5G64690

52. photosystem II (PSII_h_EXP_10), EC 1.10.3.9
   2 H2O, water [chloroplast] + 4 H+, proton [chloroplast] + 4 Photon [chloroplast] + 2 Plastoquinone-9 [chloroplast] + 0.00585607 prot_G00178 [chloroplast] + 0.00847227 prot_G00239 [chloroplast] + 0.0043989 prot_G00309 [chloroplast] + 0.00851752 prot_G00338 [chloroplast] + 0.00354605 prot_G00453 [chloroplast] + 0.00411388 prot_G00557 [chloroplast] + 0.00334461 prot_G00950 [chloroplast] + 0.00721216 prot_G01160 [chloroplast] + 0.0106338 prot_G01351 [chloroplast] + 0.0230915 prot_G01582 [chloroplast] + 0.0033811 prot_G01624 [chloroplast] + 0.0118793 prot_G01629 [chloroplast] + 0.0170967 prot_G01652 [chloroplast] + 0.0144323 prot_P56761 [chloroplast] + 0.00342562 prot_P56779 [chloroplast] + 0.00150243 prot_P56781 [chloroplast] + 0.0025454 prot_P56782 [chloroplast] + 0.00239724 prot_P56790 [chloroplast] + 0.00163125 prot_P60129 [chloroplast] + 0.00139477 prot_P61839 [chloroplast] + 0.00161446 prot_P62095 [chloroplast] + 0.00152104 prot_P62100 [chloroplast] + 0.00138054 prot_P62109 [chloroplast] + 0.00172321 prot_P62113 [chloroplast] -> O2, oxygen [chloroplast] + 4 H+, proton [thylakoidLumen] + 2 Plastoquinol-9 [chloroplast]
   Genes: ATZin9_CG10440 and ATZin9_CG10800 and ATZin9_CG10930 and ATZin9_CG11140 and AtCg00070 and AtCg00080 and AtCg00220 and AtCg00270 and AtCg00300 and AtCg00550 and AtCg00560 and AtCg00570 and AtCg00580 and AtCg00690 and AtCg00700 and ATZin9_1G15510 and ATZin9_1G42340 and ATZin9_1G59980 and ATZin9_1G70640 and ATZin9_2G15290 and ATZin9_2G30920 and ATZin9_3G30300 and ATZin9_4G28790 and ATZin9_5G64690

53. photosystem II (PSII_h_EXP_100), EC 1.10.3.9
   2 H2O, water [chloroplast] + 4 H+, proton [chloroplast] + 4 Photon [chloroplast] + 2 Plastoquinone-9 [chloroplast] + 0.00585607 prot_G00178 [chloroplast] + 0.00847227 prot_G00239 [chloroplast] + 0.0043989 prot_G00309 [chloroplast] + 0.00851752 prot_G00338 [chloroplast] + 0.00354605 prot_G00453 [chloroplast] + 0.00411388 prot_G00557 [chloroplast] + 0.00334461 prot_G00950 [chloroplast] + 0.00721216 prot_G01160 [chloroplast] + 0.0106338 prot_G01351 [chloroplast] + 0.0230915 prot_G01582 [chloroplast] + 0.0033811 prot_G01628 [chloroplast] + 0.0170967 prot_G01652 [chloroplast] + 0.0118793 prot_G01653 [chloroplast] + 0.0144323 prot_P56761 [chloroplast] + 0.00342562 prot_P56779 [chloroplast] + 0.00150243 prot_P56781 [chloroplast] + 0.0025454 prot_P56782 [chloroplast] + 0.00239724 prot_P56790 [chloroplast] + 0.00163125 prot_P60129 [chloroplast] + 0.00139477 prot_P61839 [chloroplast] + 0.00161446 prot_P62095 [chloroplast] + 0.00152104 prot_P62100 [chloroplast] + 0.00138054 prot_P62109 [chloroplast] + 0.00172321 prot_P62113 [chloroplast] -> O2, oxygen [chloroplast] + 4 H+, proton [thylakoidLumen] + 2 Plastoquinol-9 [chloroplast]
   Genes: ATZin9_CG10040 and ATZin9_CG10440 and ATZin9_CG10870 and ATZin9_CG10930 and AtCg00070 and AtCg00080 and AtCg00220 and AtCg00270 and AtCg00300 and AtCg00550 and AtCg00560 and AtCg00570 and AtCg00580 and AtCg00690 and AtCg00700 and ATZin9_1G15510 and ATZin9_1G42340 and ATZin9_1G59980 and ATZin9_1G70640 and ATZin9_2G15290 and ATZin9_2G30920 and ATZin9_3G30300 and ATZin9_4G28790 and ATZin9_5G64690

54. photosystem II (PSII_h_EXP_101), EC 1.10.3.9
   2 H2O, water [chloroplast] + 4 H+, proton [chloroplast] + 4 Photon [chloroplast] + 2 Plastoquinone-9 [chloroplast] + 0.00585607 prot_G00178 [chloroplast] + 0.00847227 prot_G00239 [chloroplast] + 0.0043989 prot_G00309 [chloroplast] + 0.00851752 prot_G00338 [chloroplast] + 0.00354605 prot_G00453 [chloroplast] + 0.00411388 prot_G00557 [chloroplast] + 0.00334461 prot_G00950 [chloroplast] + 0.00721216 prot_G01160 [chloroplast] + 0.0106338 prot_G01351 [chloroplast] + 0.0230915 prot_G01582 [chloroplast] + 0.0118793 prot_G01653 [chloroplast] + 0.0170967 prot_G01663 [chloroplast] + 0.0033811 prot_G01681 [chloroplast] + 0.0144323 prot_P56761 [chloroplast] + 0.00342562 prot_P56779 [chloroplast] + 0.00150243 prot_P56781 [chloroplast] + 0.0025454 prot_P56782 [chloroplast] + 0.00239724 prot_P56790 [chloroplast] + 0.00163125 prot_P60129 [chloroplast] + 0.00139477 prot_P61839 [chloroplast] + 0.00161446 prot_P62095 [chloroplast] + 0.00152104 prot_P62100 [chloroplast] + 0.00138054 prot_P62109 [chloroplast] + 0.00172321 prot_P62113 [chloroplast] -> O2, oxygen [chloroplast] + 4 H+, proton [thylakoidLumen] + 2 Plastoquinol-9 [chloroplast]
   Genes: ATZin9_CG10040 and ATZin9_CG10440 and ATZin9_CG10860 and ATZin9_CG10940 and AtCg00070 and AtCg00080 and AtCg00220 and AtCg00270 and AtCg00300 and AtCg00550 and AtCg00560 and AtCg00570 and AtCg00580 and AtCg00690 and AtCg00700 and ATZin9_1G15510 and ATZin9_1G42340 and ATZin9_1G59980 and ATZin9_1G70640 and ATZin9_2G15290 and ATZin9_2G30920 and ATZin9_3G30300 and ATZin9_4G28790 and ATZin9_5G64690

55. photosystem II (PSII_h_EXP_102), EC 1.10.3.9
   2 H2O, water [chloroplast] + 4 H+, proton [chloroplast] + 4 Photon [chloroplast] + 2 Plastoquinone-9 [chloroplast] + 0.00585607 prot_G00178 [chloroplast] + 0.00847227 prot_G00239 [chloroplast] + 0.0043989 prot_G00309 [chloroplast] + 0.00851752 prot_G00338 [chloroplast] + 0.00354605 prot_G00453 [chloroplast] + 0.00411388 prot_G00557 [chloroplast] + 0.00334461 prot_G00950 [chloroplast] + 0.00721216 prot_G01160 [chloroplast] + 0.0106338 prot_G01351 [chloroplast] + 0.0170967 prot_G01575 [chloroplast] + 0.0118793 prot_G01639 [chloroplast] + 0.0033811 prot_G01668 [chloroplast] + 0.0254697 prot_G01688 [chloroplast] + 0.0144323 prot_P56761 [chloroplast] + 0.00342562 prot_P56779 [chloroplast] + 0.00150243 prot_P56781 [chloroplast] + 0.0025454 prot_P56782 [chloroplast] + 0.00239724 prot_P56790 [chloroplast] + 0.00163125 prot_P60129 [chloroplast] + 0.00139477 prot_P61839 [chloroplast] + 0.00161446 prot_P62095 [chloroplast] + 0.00152104 prot_P62100 [chloroplast] + 0.00138054 prot_P62109 [chloroplast] + 0.00172321 prot_P62113 [chloroplast] -> O2, oxygen [chloroplast] + 4 H+, proton [thylakoidLumen] + 2 Plastoquinol-9 [chloroplast]
   Genes: ATZin9_CG10200 and ATZin9_CG10330 and ATZin9_CG10540 and ATZin9_CG11200 and AtCg00070 and AtCg00080 and AtCg00220 and AtCg00270 and AtCg00300 and AtCg00550 and AtCg00560 and AtCg00570 and AtCg00580 and AtCg00690 and AtCg00700 and ATZin9_1G15510 and ATZin9_1G42340 and ATZin9_1G59980 and ATZin9_1G70640 and ATZin9_2G15290 and ATZin9_2G30920 and ATZin9_3G30300 and ATZin9_4G28790 and ATZin9_5G64690

56. photosystem II (PSII_h_EXP_103), EC 1.10.3.9
   2 H2O, water [chloroplast] + 4 H+, proton [chloroplast] + 4 Photon [chloroplast] + 2 Plastoquinone-9 [chloroplast] + 0.00585607 prot_G00178 [chloroplast] + 0.00847227 prot_G00239 [chloroplast] + 0.0043989 prot_G00309 [chloroplast] + 0.00851752 prot_G00338 [chloroplast] + 0.00354605 prot_G00453 [chloroplast] + 0.00411388 prot_G00557 [chloroplast] + 0.00334461 prot_G00950 [chloroplast] + 0.00721216 prot_G01160 [chloroplast] + 0.0106338 prot_G01351 [chloroplast] + 0.0118793 prot_G01639 [chloroplast] + 0.0033811 prot_G01680 [chloroplast] + 0.0254697 prot_G01688 [chloroplast] + 0.0170967 prot_G01689 [chloroplast] + 0.0144323 prot_P56761 [chloroplast] + 0.00342562 prot_P56779 [chloroplast] + 0.00150243 prot_P56781 [chloroplast] + 0.0025454 prot_P56782 [chloroplast] + 0.00239724 prot_P56790 [chloroplast] + 0.00163125 prot_P60129 [chloroplast] + 0.00139477 prot_P61839 [chloroplast] + 0.00161446 prot_P62095 [chloroplast] + 0.00152104 prot_P62100 [chloroplast] + 0.00138054 prot_P62109 [chloroplast] + 0.00172321 prot_P62113 [chloroplast] -> O2, oxygen [chloroplast] + 4 H+, proton [thylakoidLumen] + 2 Plastoquinol-9 [chloroplast]
   Genes: ATZin9_CG10200 and ATZin9_CG10320 and ATZin9_CG10550 and ATZin9_CG11200 and AtCg00070 and AtCg00080 and AtCg00220 and AtCg00270 and AtCg00300 and AtCg00550 and AtCg00560 and AtCg00570 and AtCg00580 and AtCg00690 and AtCg00700 and ATZin9_1G15510 and ATZin9_1G42340 and ATZin9_1G59980 and ATZin9_1G70640 and ATZin9_2G15290 and ATZin9_2G30920 and ATZin9_3G30300 and ATZin9_4G28790 and ATZin9_5G64690

57. photosystem II (PSII_h_EXP_104), EC 1.10.3.9
   2 H2O, water [chloroplast] + 4 H+, proton [chloroplast] + 4 Photon [chloroplast] + 2 Plastoquinone-9 [chloroplast] + 0.00585607 prot_G00178 [chloroplast] + 0.00847227 prot_G00239 [chloroplast] + 0.0043989 prot_G00309 [chloroplast] + 0.00851752 prot_G00338 [chloroplast] + 0.00354605 prot_G00453 [chloroplast] + 0.00411388 prot_G00557 [chloroplast] + 0.00334461 prot_G00950 [chloroplast] + 0.00721216 prot_G01160 [chloroplast] + 0.0106338 prot_G01351 [chloroplast] + 0.0230915 prot_G01582 [chloroplast] + 0.0118793 prot_G01598 [chloroplast] + 0.0033811 prot_G01624 [chloroplast] + 0.0170967 prot_G01663 [chloroplast] + 0.0144323 prot_P56761 [chloroplast] + 0.00342562 prot_P56779 [chloroplast] + 0.00150243 prot_P56781 [chloroplast] + 0.0025454 prot_P56782 [chloroplast] + 0.00239724 prot_P56790 [chloroplast] + 0.00163125 prot_P60129 [chloroplast] + 0.00139477 prot_P61839 [chloroplast] + 0.00161446 prot_P62095 [chloroplast] + 0.00152104 prot_P62100 [chloroplast] + 0.00138054 prot_P62109 [chloroplast] + 0.00172321 prot_P62113 [chloroplast] -> O2, oxygen [chloroplast] + 4 H+, proton [thylakoidLumen] + 2 Plastoquinol-9 [chloroplast]
   Genes: ATZin9_CG10140 and ATZin9_CG10440 and ATZin9_CG10800 and ATZin9_CG10860 and AtCg00070 and AtCg00080 and AtCg00220 and AtCg00270 and AtCg00300 and AtCg00550 and AtCg00560 and AtCg00570 and AtCg00580 and AtCg00690 and AtCg00700 and ATZin9_1G15510 and ATZin9_1G42340 and ATZin9_1G59980 and ATZin9_1G70640 and ATZin9_2G15290 and ATZin9_2G30920 and ATZin9_3G30300 and ATZin9_4G28790 and ATZin9_5G64690

58. photosystem II (PSII_h_EXP_105), EC 1.10.3.9
   2 H2O, water [chloroplast] + 4 H+, proton [chloroplast] + 4 Photon [chloroplast] + 2 Plastoquinone-9 [chloroplast] + 0.00585607 prot_G00178 [chloroplast] + 0.00847227 prot_G00239 [chloroplast] + 0.0043989 prot_G00309 [chloroplast] + 0.00851752 prot_G00338 [chloroplast] + 0.00354605 prot_G00453 [chloroplast] + 0.00411388 prot_G00557 [chloroplast] + 0.00334461 prot_G00950 [chloroplast] + 0.00721216 prot_G01160 [chloroplast] + 0.0106338 prot_G01351 [chloroplast] + 0.0230915 prot_G01582 [chloroplast] + 0.0118793 prot_G01598 [chloroplast] + 0.0033811 prot_G01628 [chloroplast] + 0.0170967 prot_G01684 [chloroplast] + 0.0144323 prot_P56761 [chloroplast] + 0.00342562 prot_P56779 [chloroplast] + 0.00150243 prot_P56781 [chloroplast] + 0.0025454 prot_P56782 [chloroplast] + 0.00239724 prot_P56790 [chloroplast] + 0.00163125 prot_P60129 [chloroplast] + 0.00139477 prot_P61839 [chloroplast] + 0.00161446 prot_P62095 [chloroplast] + 0.00152104 prot_P62100 [chloroplast] + 0.00138054 prot_P62109 [chloroplast] + 0.00172321 prot_P62113 [chloroplast] -> O2, oxygen [chloroplast] + 4 H+, proton [thylakoidLumen] + 2 Plastoquinol-9 [chloroplast]
   Genes: ATZin9_CG10140 and ATZin9_CG10440 and ATZin9_CG10790 and ATZin9_CG10870 and AtCg00070 and AtCg00080 and AtCg00220 and AtCg00270 and AtCg00300 and AtCg00550 and AtCg00560 and AtCg00570 and AtCg00580 and AtCg00690 and AtCg00700 and ATZin9_1G15510 and ATZin9_1G42340 and ATZin9_1G59980 and ATZin9_1G70640 and ATZin9_2G15290 and ATZin9_2G30920 and ATZin9_3G30300 and ATZin9_4G28790 and ATZin9_5G64690

59. photosystem II (PSII_h_EXP_106), EC 1.10.3.9
   2 H2O, water [chloroplast] + 4 H+, proton [chloroplast] + 4 Photon [chloroplast] + 2 Plastoquinone-9 [chloroplast] + 0.00585607 prot_G00178 [chloroplast] + 0.00847227 prot_G00239 [chloroplast] + 0.0043989 prot_G00309 [chloroplast] + 0.00851752 prot_G00338 [chloroplast] + 0.00354605 prot_G00453 [chloroplast] + 0.00411388 prot_G00557 [chloroplast] + 0.00334461 prot_G00950 [chloroplast] + 0.00721216 prot_G01160 [chloroplast] + 0.0106338 prot_G01351 [chloroplast] + 0.0230915 prot_G01582 [chloroplast] + 0.0118793 prot_G01629 [chloroplast] + 0.0033811 prot_G01668 [chloroplast] + 0.0170967 prot_G01689 [chloroplast] + 0.0144323 prot_P56761 [chloroplast] + 0.00342562 prot_P56779 [chloroplast] + 0.00150243 prot_P56781 [chloroplast] + 0.0025454 prot_P56782 [chloroplast] + 0.00239724 prot_P56790 [chloroplast] + 0.00163125 prot_P60129 [chloroplast] + 0.00139477 prot_P61839 [chloroplast] + 0.00161446 prot_P62095 [chloroplast] + 0.00152104 prot_P62100 [chloroplast] + 0.00138054 prot_P62109 [chloroplast] + 0.00172321 prot_P62113 [chloroplast] -> O2, oxygen [chloroplast] + 4 H+, proton [thylakoidLumen] + 2 Plastoquinol-9 [chloroplast]
   Genes: ATZin9_CG10320 and ATZin9_CG10330 and ATZin9_CG10440 and ATZin9_CG11140 and AtCg00070 and AtCg00080 and AtCg00220 and AtCg00270 and AtCg00300 and AtCg00550 and AtCg00560 and AtCg00570 and AtCg00580 and AtCg00690 and AtCg00700 and ATZin9_1G15510 and ATZin9_1G42340 and ATZin9_1G59980 and ATZin9_1G70640 and ATZin9_2G15290 and ATZin9_2G30920 and ATZin9_3G30300 and ATZin9_4G28790 and ATZin9_5G64690

60. photosystem II (PSII_h_EXP_107), EC 1.10.3.9
   2 H2O, water [chloroplast] + 4 H+, proton [chloroplast] + 4 Photon [chloroplast] + 2 Plastoquinone-9 [chloroplast] + 0.00585607 prot_G00178 [chloroplast] + 0.00847227 prot_G00239 [chloroplast] + 0.0043989 prot_G00309 [chloroplast] + 0.00851752 prot_G00338 [chloroplast] + 0.00354605 prot_G00453 [chloroplast] + 0.00411388 prot_G00557 [chloroplast] + 0.00334461 prot_G00950 [chloroplast] + 0.00721216 prot_G01160 [chloroplast] + 0.0106338 prot_G01351 [chloroplast] + 0.0170967 prot_G01575 [chloroplast] + 0.0118793 prot_G01629 [chloroplast] + 0.0033811 prot_G01668 [chloroplast] + 0.0254697 prot_G01688 [chloroplast] + 0.0144323 prot_P56761 [chloroplast] + 0.00342562 prot_P56779 [chloroplast] + 0.00150243 prot_P56781 [chloroplast] + 0.0025454 prot_P56782 [chloroplast] + 0.00239724 prot_P56790 [chloroplast] + 0.00163125 prot_P60129 [chloroplast] + 0.00139477 prot_P61839 [chloroplast] + 0.00161446 prot_P62095 [chloroplast] + 0.00152104 prot_P62100 [chloroplast] + 0.00138054 prot_P62109 [chloroplast] + 0.00172321 prot_P62113 [chloroplast] -> O2, oxygen [chloroplast] + 4 H+, proton [thylakoidLumen] + 2 Plastoquinol-9 [chloroplast]
   Genes: ATZin9_CG10200 and ATZin9_CG10330 and ATZin9_CG10540 and ATZin9_CG11140 and AtCg00070 and AtCg00080 and AtCg00220 and AtCg00270 and AtCg00300 and AtCg00550 and AtCg00560 and AtCg00570 and AtCg00580 and AtCg00690 and AtCg00700 and ATZin9_1G15510 and ATZin9_1G42340 and ATZin9_1G59980 and ATZin9_1G70640 and ATZin9_2G15290 and ATZin9_2G30920 and ATZin9_3G30300 and ATZin9_4G28790 and ATZin9_5G64690

61. photosystem II (PSII_h_EXP_108), EC 1.10.3.9
   2 H2O, water [chloroplast] + 4 H+, proton [chloroplast] + 4 Photon [chloroplast] + 2 Plastoquinone-9 [chloroplast] + 0.00585607 prot_G00178 [chloroplast] + 0.00847227 prot_G00239 [chloroplast] + 0.0043989 prot_G00309 [chloroplast] + 0.00851752 prot_G00338 [chloroplast] + 0.00354605 prot_G00453 [chloroplast] + 0.00411388 prot_G00557 [chloroplast] + 0.00334461 prot_G00950 [chloroplast] + 0.00721216 prot_G01160 [chloroplast] + 0.0106338 prot_G01351 [chloroplast] + 0.0118793 prot_G01629 [chloroplast] + 0.0033811 prot_G01680 [chloroplast] + 0.0254697 prot_G01688 [chloroplast] + 0.0170967 prot_G01689 [chloroplast] + 0.0144323 prot_P56761 [chloroplast] + 0.00342562 prot_P56779 [chloroplast] + 0.00150243 prot_P56781 [chloroplast] + 0.0025454 prot_P56782 [chloroplast] + 0.00239724 prot_P56790 [chloroplast] + 0.00163125 prot_P60129 [chloroplast] + 0.00139477 prot_P61839 [chloroplast] + 0.00161446 prot_P62095 [chloroplast] + 0.00152104 prot_P62100 [chloroplast] + 0.00138054 prot_P62109 [chloroplast] + 0.00172321 prot_P62113 [chloroplast] -> O2, oxygen [chloroplast] + 4 H+, proton [thylakoidLumen] + 2 Plastoquinol-9 [chloroplast]
   Genes: ATZin9_CG10200 and ATZin9_CG10320 and ATZin9_CG10550 and ATZin9_CG11140 and AtCg00070 and AtCg00080 and AtCg00220 and AtCg00270 and AtCg00300 and AtCg00550 and AtCg00560 and AtCg00570 and AtCg00580 and AtCg00690 and AtCg00700 and ATZin9_1G15510 and ATZin9_1G42340 and ATZin9_1G59980 and ATZin9_1G70640 and ATZin9_2G15290 and ATZin9_2G30920 and ATZin9_3G30300 and ATZin9_4G28790 and ATZin9_5G64690

62. photosystem II (PSII_h_EXP_109), EC 1.10.3.9
   2 H2O, water [chloroplast] + 4 H+, proton [chloroplast] + 4 Photon [chloroplast] + 2 Plastoquinone-9 [chloroplast] + 0.00585607 prot_G00178 [chloroplast] + 0.00847227 prot_G00239 [chloroplast] + 0.0043989 prot_G00309 [chloroplast] + 0.00851752 prot_G00338 [chloroplast] + 0.00354605 prot_G00453 [chloroplast] + 0.00411388 prot_G00557 [chloroplast] + 0.00334461 prot_G00950 [chloroplast] + 0.00721216 prot_G01160 [chloroplast] + 0.0106338 prot_G01351 [chloroplast] + 0.0118793 prot_G01598 [chloroplast] + 0.0170967 prot_G01652 [chloroplast] + 0.0033811 prot_G01681 [chloroplast] + 0.0254697 prot_G01688 [chloroplast] + 0.0144323 prot_P56761 [chloroplast] + 0.00342562 prot_P56779 [chloroplast] + 0.00150243 prot_P56781 [chloroplast] + 0.0025454 prot_P56782 [chloroplast] + 0.00239724 prot_P56790 [chloroplast] + 0.00163125 prot_P60129 [chloroplast] + 0.00139477 prot_P61839 [chloroplast] + 0.00161446 prot_P62095 [chloroplast] + 0.00152104 prot_P62100 [chloroplast] + 0.00138054 prot_P62109 [chloroplast] + 0.00172321 prot_P62113 [chloroplast] -> O2, oxygen [chloroplast] + 4 H+, proton [thylakoidLumen] + 2 Plastoquinol-9 [chloroplast]
   Genes: ATZin9_CG10140 and ATZin9_CG10200 and ATZin9_CG10930 and ATZin9_CG10940 and AtCg00070 and AtCg00080 and AtCg00220 and AtCg00270 and AtCg00300 and AtCg00550 and AtCg00560 and AtCg00570 and AtCg00580 and AtCg00690 and AtCg00700 and ATZin9_1G15510 and ATZin9_1G42340 and ATZin9_1G59980 and ATZin9_1G70640 and ATZin9_2G15290 and ATZin9_2G30920 and ATZin9_3G30300 and ATZin9_4G28790 and ATZin9_5G64690

63. photosystem II (PSII_h_EXP_11), EC 1.10.3.9
   2 H2O, water [chloroplast] + 4 H+, proton [chloroplast] + 4 Photon [chloroplast] + 2 Plastoquinone-9 [chloroplast] + 0.00585607 prot_G00178 [chloroplast] + 0.00847227 prot_G00239 [chloroplast] + 0.0043989 prot_G00309 [chloroplast] + 0.00851752 prot_G00338 [chloroplast] + 0.00354605 prot_G00453 [chloroplast] + 0.00411388 prot_G00557 [chloroplast] + 0.00334461 prot_G00950 [chloroplast] + 0.00721216 prot_G01160 [chloroplast] + 0.0106338 prot_G01351 [chloroplast] + 0.0230915 prot_G01582 [chloroplast] + 0.0118793 prot_G01629 [chloroplast] + 0.0033811 prot_G01681 [chloroplast] + 0.0170967 prot_G01684 [chloroplast] + 0.0144323 prot_P56761 [chloroplast] + 0.00342562 prot_P56779 [chloroplast] + 0.00150243 prot_P56781 [chloroplast] + 0.0025454 prot_P56782 [chloroplast] + 0.00239724 prot_P56790 [chloroplast] + 0.00163125 prot_P60129 [chloroplast] + 0.00139477 prot_P61839 [chloroplast] + 0.00161446 prot_P62095 [chloroplast] + 0.00152104 prot_P62100 [chloroplast] + 0.00138054 prot_P62109 [chloroplast] + 0.00172321 prot_P62113 [chloroplast] -> O2, oxygen [chloroplast] + 4 H+, proton [thylakoidLumen] + 2 Plastoquinol-9 [chloroplast]
   Genes: ATZin9_CG10440 and ATZin9_CG10790 and ATZin9_CG10940 and ATZin9_CG11140 and AtCg00070 and AtCg00080 and AtCg00220 and AtCg00270 and AtCg00300 and AtCg00550 and AtCg00560 and AtCg00570 and AtCg00580 and AtCg00690 and AtCg00700 and ATZin9_1G15510 and ATZin9_1G42340 and ATZin9_1G59980 and ATZin9_1G70640 and ATZin9_2G15290 and ATZin9_2G30920 and ATZin9_3G30300 and ATZin9_4G28790 and ATZin9_5G64690

64. photosystem II (PSII_h_EXP_110), EC 1.10.3.9
   2 H2O, water [chloroplast] + 4 H+, proton [chloroplast] + 4 Photon [chloroplast] + 2 Plastoquinone-9 [chloroplast] + 0.00585607 prot_G00178 [chloroplast] + 0.00847227 prot_G00239 [chloroplast] + 0.0043989 prot_G00309 [chloroplast] + 0.00851752 prot_G00338 [chloroplast] + 0.00354605 prot_G00453 [chloroplast] + 0.00411388 prot_G00557 [chloroplast] + 0.00334461 prot_G00950 [chloroplast] + 0.00721216 prot_G01160 [chloroplast] + 0.0106338 prot_G01351 [chloroplast] + 0.0230915 prot_G01582 [chloroplast] + 0.0033811 prot_G01628 [chloroplast] + 0.0118793 prot_G01653 [chloroplast] + 0.0170967 prot_G01663 [chloroplast] + 0.0144323 prot_P56761 [chloroplast] + 0.00342562 prot_P56779 [chloroplast] + 0.00150243 prot_P56781 [chloroplast] + 0.0025454 prot_P56782 [chloroplast] + 0.00239724 prot_P56790 [chloroplast] + 0.00163125 prot_P60129 [chloroplast] + 0.00139477 prot_P61839 [chloroplast] + 0.00161446 prot_P62095 [chloroplast] + 0.00152104 prot_P62100 [chloroplast] + 0.00138054 prot_P62109 [chloroplast] + 0.00172321 prot_P62113 [chloroplast] -> O2, oxygen [chloroplast] + 4 H+, proton [thylakoidLumen] + 2 Plastoquinol-9 [chloroplast]
   Genes: ATZin9_CG10040 and ATZin9_CG10440 and ATZin9_CG10860 and ATZin9_CG10870 and AtCg00070 and AtCg00080 and AtCg00220 and AtCg00270 and AtCg00300 and AtCg00550 and AtCg00560 and AtCg00570 and AtCg00580 and AtCg00690 and AtCg00700 and ATZin9_1G15510 and ATZin9_1G42340 and ATZin9_1G59980 and ATZin9_1G70640 and ATZin9_2G15290 and ATZin9_2G30920 and ATZin9_3G30300 and ATZin9_4G28790 and ATZin9_5G64690

65. photosystem II (PSII_h_EXP_111), EC 1.10.3.9
   2 H2O, water [chloroplast] + 4 H+, proton [chloroplast] + 4 Photon [chloroplast] + 2 Plastoquinone-9 [chloroplast] + 0.00585607 prot_G00178 [chloroplast] + 0.00847227 prot_G00239 [chloroplast] + 0.0043989 prot_G00309 [chloroplast] + 0.00851752 prot_G00338 [chloroplast] + 0.00354605 prot_G00453 [chloroplast] + 0.00411388 prot_G00557 [chloroplast] + 0.00334461 prot_G00950 [chloroplast] + 0.00721216 prot_G01160 [chloroplast] + 0.0106338 prot_G01351 [chloroplast] + 0.0230915 prot_G01582 [chloroplast] + 0.0033811 prot_G01624 [chloroplast] + 0.0170967 prot_G01652 [chloroplast] + 0.0118793 prot_G01653 [chloroplast] + 0.0144323 prot_P56761 [chloroplast] + 0.00342562 prot_P56779 [chloroplast] + 0.00150243 prot_P56781 [chloroplast] + 0.0025454 prot_P56782 [chloroplast] + 0.00239724 prot_P56790 [chloroplast] + 0.00163125 prot_P60129 [chloroplast] + 0.00139477 prot_P61839 [chloroplast] + 0.00161446 prot_P62095 [chloroplast] + 0.00152104 prot_P62100 [chloroplast] + 0.00138054 prot_P62109 [chloroplast] + 0.00172321 prot_P62113 [chloroplast] -> O2, oxygen [chloroplast] + 4 H+, proton [thylakoidLumen] + 2 Plastoquinol-9 [chloroplast]
   Genes: ATZin9_CG10040 and ATZin9_CG10440 and ATZin9_CG10800 and ATZin9_CG10930 and AtCg00070 and AtCg00080 and AtCg00220 and AtCg00270 and AtCg00300 and AtCg00550 and AtCg00560 and AtCg00570 and AtCg00580 and AtCg00690 and AtCg00700 and ATZin9_1G15510 and ATZin9_1G42340 and ATZin9_1G59980 and ATZin9_1G70640 and ATZin9_2G15290 and ATZin9_2G30920 and ATZin9_3G30300 and ATZin9_4G28790 and ATZin9_5G64690

66. photosystem II (PSII_h_EXP_112), EC 1.10.3.9
   2 H2O, water [chloroplast] + 4 H+, proton [chloroplast] + 4 Photon [chloroplast] + 2 Plastoquinone-9 [chloroplast] + 0.00585607 prot_G00178 [chloroplast] + 0.00847227 prot_G00239 [chloroplast] + 0.0043989 prot_G00309 [chloroplast] + 0.00851752 prot_G00338 [chloroplast] + 0.00354605 prot_G00453 [chloroplast] + 0.00411388 prot_G00557 [chloroplast] + 0.00334461 prot_G00950 [chloroplast] + 0.00721216 prot_G01160 [chloroplast] + 0.0106338 prot_G01351 [chloroplast] + 0.0230915 prot_G01582 [chloroplast] + 0.0118793 prot_G01653 [chloroplast] + 0.0033811 prot_G01681 [chloroplast] + 0.0170967 prot_G01684 [chloroplast] + 0.0144323 prot_P56761 [chloroplast] + 0.00342562 prot_P56779 [chloroplast] + 0.00150243 prot_P56781 [chloroplast] + 0.0025454 prot_P56782 [chloroplast] + 0.00239724 prot_P56790 [chloroplast] + 0.00163125 prot_P60129 [chloroplast] + 0.00139477 prot_P61839 [chloroplast] + 0.00161446 prot_P62095 [chloroplast] + 0.00152104 prot_P62100 [chloroplast] + 0.00138054 prot_P62109 [chloroplast] + 0.00172321 prot_P62113 [chloroplast] -> O2, oxygen [chloroplast] + 4 H+, proton [thylakoidLumen] + 2 Plastoquinol-9 [chloroplast]
   Genes: ATZin9_CG10040 and ATZin9_CG10440 and ATZin9_CG10790 and ATZin9_CG10940 and AtCg00070 and AtCg00080 and AtCg00220 and AtCg00270 and AtCg00300 and AtCg00550 and AtCg00560 and AtCg00570 and AtCg00580 and AtCg00690 and AtCg00700 and ATZin9_1G15510 and ATZin9_1G42340 and ATZin9_1G59980 and ATZin9_1G70640 and ATZin9_2G15290 and ATZin9_2G30920 and ATZin9_3G30300 and ATZin9_4G28790 and ATZin9_5G64690

67. photosystem II (PSII_h_EXP_113), EC 1.10.3.9
   2 H2O, water [chloroplast] + 4 H+, proton [chloroplast] + 4 Photon [chloroplast] + 2 Plastoquinone-9 [chloroplast] + 0.00585607 prot_G00178 [chloroplast] + 0.00847227 prot_G00239 [chloroplast] + 0.0043989 prot_G00309 [chloroplast] + 0.00851752 prot_G00338 [chloroplast] + 0.00354605 prot_G00453 [chloroplast] + 0.00411388 prot_G00557 [chloroplast] + 0.00334461 prot_G00950 [chloroplast] + 0.00721216 prot_G01160 [chloroplast] + 0.0106338 prot_G01351 [chloroplast] + 0.0230915 prot_G01582 [chloroplast] + 0.0118793 prot_G01598 [chloroplast] + 0.0033811 prot_G01624 [chloroplast] + 0.0170967 prot_G01684 [chloroplast] + 0.0144323 prot_P56761 [chloroplast] + 0.00342562 prot_P56779 [chloroplast] + 0.00150243 prot_P56781 [chloroplast] + 0.0025454 prot_P56782 [chloroplast] + 0.00239724 prot_P56790 [chloroplast] + 0.00163125 prot_P60129 [chloroplast] + 0.00139477 prot_P61839 [chloroplast] + 0.00161446 prot_P62095 [chloroplast] + 0.00152104 prot_P62100 [chloroplast] + 0.00138054 prot_P62109 [chloroplast] + 0.00172321 prot_P62113 [chloroplast] -> O2, oxygen [chloroplast] + 4 H+, proton [thylakoidLumen] + 2 Plastoquinol-9 [chloroplast]
   Genes: ATZin9_CG10140 and ATZin9_CG10440 and ATZin9_CG10790 and ATZin9_CG10800 and AtCg00070 and AtCg00080 and AtCg00220 and AtCg00270 and AtCg00300 and AtCg00550 and AtCg00560 and AtCg00570 and AtCg00580 and AtCg00690 and AtCg00700 and ATZin9_1G15510 and ATZin9_1G42340 and ATZin9_1G59980 and ATZin9_1G70640 and ATZin9_2G15290 and ATZin9_2G30920 and ATZin9_3G30300 and ATZin9_4G28790 and ATZin9_5G64690

68. photosystem II (PSII_h_EXP_114), EC 1.10.3.9
   2 H2O, water [chloroplast] + 4 H+, proton [chloroplast] + 4 Photon [chloroplast] + 2 Plastoquinone-9 [chloroplast] + 0.00585607 prot_G00178 [chloroplast] + 0.00847227 prot_G00239 [chloroplast] + 0.0043989 prot_G00309 [chloroplast] + 0.00851752 prot_G00338 [chloroplast] + 0.00354605 prot_G00453 [chloroplast] + 0.00411388 prot_G00557 [chloroplast] + 0.00334461 prot_G00950 [chloroplast] + 0.00721216 prot_G01160 [chloroplast] + 0.0106338 prot_G01351 [chloroplast] + 0.0118793 prot_G01598 [chloroplast] + 0.0033811 prot_G01628 [chloroplast] + 0.0170967 prot_G01652 [chloroplast] + 0.0254697 prot_G01688 [chloroplast] + 0.0144323 prot_P56761 [chloroplast] + 0.00342562 prot_P56779 [chloroplast] + 0.00150243 prot_P56781 [chloroplast] + 0.0025454 prot_P56782 [chloroplast] + 0.00239724 prot_P56790 [chloroplast] + 0.00163125 prot_P60129 [chloroplast] + 0.00139477 prot_P61839 [chloroplast] + 0.00161446 prot_P62095 [chloroplast] + 0.00152104 prot_P62100 [chloroplast] + 0.00138054 prot_P62109 [chloroplast] + 0.00172321 prot_P62113 [chloroplast] -> O2, oxygen [chloroplast] + 4 H+, proton [thylakoidLumen] + 2 Plastoquinol-9 [chloroplast]
   Genes: ATZin9_CG10140 and ATZin9_CG10200 and ATZin9_CG10870 and ATZin9_CG10930 and AtCg00070 and AtCg00080 and AtCg00220 and AtCg00270 and AtCg00300 and AtCg00550 and AtCg00560 and AtCg00570 and AtCg00580 and AtCg00690 and AtCg00700 and ATZin9_1G15510 and ATZin9_1G42340 and ATZin9_1G59980 and ATZin9_1G70640 and ATZin9_2G15290 and ATZin9_2G30920 and ATZin9_3G30300 and ATZin9_4G28790 and ATZin9_5G64690

69. photosystem II (PSII_h_EXP_115), EC 1.10.3.9
   2 H2O, water [chloroplast] + 4 H+, proton [chloroplast] + 4 Photon [chloroplast] + 2 Plastoquinone-9 [chloroplast] + 0.00585607 prot_G00178 [chloroplast] + 0.00847227 prot_G00239 [chloroplast] + 0.0043989 prot_G00309 [chloroplast] + 0.00851752 prot_G00338 [chloroplast] + 0.00354605 prot_G00453 [chloroplast] + 0.00411388 prot_G00557 [chloroplast] + 0.00334461 prot_G00950 [chloroplast] + 0.00721216 prot_G01160 [chloroplast] + 0.0106338 prot_G01351 [chloroplast] + 0.0118793 prot_G01598 [chloroplast] + 0.0170967 prot_G01663 [chloroplast] + 0.0033811 prot_G01681 [chloroplast] + 0.0254697 prot_G01688 [chloroplast] + 0.0144323 prot_P56761 [chloroplast] + 0.00342562 prot_P56779 [chloroplast] + 0.00150243 prot_P56781 [chloroplast] + 0.0025454 prot_P56782 [chloroplast] + 0.00239724 prot_P56790 [chloroplast] + 0.00163125 prot_P60129 [chloroplast] + 0.00139477 prot_P61839 [chloroplast] + 0.00161446 prot_P62095 [chloroplast] + 0.00152104 prot_P62100 [chloroplast] + 0.00138054 prot_P62109 [chloroplast] + 0.00172321 prot_P62113 [chloroplast] -> O2, oxygen [chloroplast] + 4 H+, proton [thylakoidLumen] + 2 Plastoquinol-9 [chloroplast]
   Genes: ATZin9_CG10140 and ATZin9_CG10200 and ATZin9_CG10860 and ATZin9_CG10940 and AtCg00070 and AtCg00080 and AtCg00220 and AtCg00270 and AtCg00300 and AtCg00550 and AtCg00560 and AtCg00570 and AtCg00580 and AtCg00690 and AtCg00700 and ATZin9_1G15510 and ATZin9_1G42340 and ATZin9_1G59980 and ATZin9_1G70640 and ATZin9_2G15290 and ATZin9_2G30920 and ATZin9_3G30300 and ATZin9_4G28790 and ATZin9_5G64690

70. photosystem II (PSII_h_EXP_116), EC 1.10.3.9
   2 H2O, water [chloroplast] + 4 H+, proton [chloroplast] + 4 Photon [chloroplast] + 2 Plastoquinone-9 [chloroplast] + 0.00585607 prot_G00178 [chloroplast] + 0.00847227 prot_G00239 [chloroplast] + 0.0043989 prot_G00309 [chloroplast] + 0.00851752 prot_G00338 [chloroplast] + 0.00354605 prot_G00453 [chloroplast] + 0.00411388 prot_G00557 [chloroplast] + 0.00334461 prot_G00950 [chloroplast] + 0.00721216 prot_G01160 [chloroplast] + 0.0106338 prot_G01351 [chloroplast] + 0.0230915 prot_G01582 [chloroplast] + 0.0033811 prot_G01624 [chloroplast] + 0.0118793 prot_G01653 [chloroplast] + 0.0170967 prot_G01663 [chloroplast] + 0.0144323 prot_P56761 [chloroplast] + 0.00342562 prot_P56779 [chloroplast] + 0.00150243 prot_P56781 [chloroplast] + 0.0025454 prot_P56782 [chloroplast] + 0.00239724 prot_P56790 [chloroplast] + 0.00163125 prot_P60129 [chloroplast] + 0.00139477 prot_P61839 [chloroplast] + 0.00161446 prot_P62095 [chloroplast] + 0.00152104 prot_P62100 [chloroplast] + 0.00138054 prot_P62109 [chloroplast] + 0.00172321 prot_P62113 [chloroplast] -> O2, oxygen [chloroplast] + 4 H+, proton [thylakoidLumen] + 2 Plastoquinol-9 [chloroplast]
   Genes: ATZin9_CG10040 and ATZin9_CG10440 and ATZin9_CG10800 and ATZin9_CG10860 and AtCg00070 and AtCg00080 and AtCg00220 and AtCg00270 and AtCg00300 and AtCg00550 and AtCg00560 and AtCg00570 and AtCg00580 and AtCg00690 and AtCg00700 and ATZin9_1G15510 and ATZin9_1G42340 and ATZin9_1G59980 and ATZin9_1G70640 and ATZin9_2G15290 and ATZin9_2G30920 and ATZin9_3G30300 and ATZin9_4G28790 and ATZin9_5G64690

71. photosystem II (PSII_h_EXP_117), EC 1.10.3.9
   2 H2O, water [chloroplast] + 4 H+, proton [chloroplast] + 4 Photon [chloroplast] + 2 Plastoquinone-9 [chloroplast] + 0.00585607 prot_G00178 [chloroplast] + 0.00847227 prot_G00239 [chloroplast] + 0.0043989 prot_G00309 [chloroplast] + 0.00851752 prot_G00338 [chloroplast] + 0.00354605 prot_G00453 [chloroplast] + 0.00411388 prot_G00557 [chloroplast] + 0.00334461 prot_G00950 [chloroplast] + 0.00721216 prot_G01160 [chloroplast] + 0.0106338 prot_G01351 [chloroplast] + 0.0230915 prot_G01582 [chloroplast] + 0.0033811 prot_G01628 [chloroplast] + 0.0118793 prot_G01653 [chloroplast] + 0.0170967 prot_G01684 [chloroplast] + 0.0144323 prot_P56761 [chloroplast] + 0.00342562 prot_P56779 [chloroplast] + 0.00150243 prot_P56781 [chloroplast] + 0.0025454 prot_P56782 [chloroplast] + 0.00239724 prot_P56790 [chloroplast] + 0.00163125 prot_P60129 [chloroplast] + 0.00139477 prot_P61839 [chloroplast] + 0.00161446 prot_P62095 [chloroplast] + 0.00152104 prot_P62100 [chloroplast] + 0.00138054 prot_P62109 [chloroplast] + 0.00172321 prot_P62113 [chloroplast] -> O2, oxygen [chloroplast] + 4 H+, proton [thylakoidLumen] + 2 Plastoquinol-9 [chloroplast]
   Genes: ATZin9_CG10040 and ATZin9_CG10440 and ATZin9_CG10790 and ATZin9_CG10870 and AtCg00070 and AtCg00080 and AtCg00220 and AtCg00270 and AtCg00300 and AtCg00550 and AtCg00560 and AtCg00570 and AtCg00580 and AtCg00690 and AtCg00700 and ATZin9_1G15510 and ATZin9_1G42340 and ATZin9_1G59980 and ATZin9_1G70640 and ATZin9_2G15290 and ATZin9_2G30920 and ATZin9_3G30300 and ATZin9_4G28790 and ATZin9_5G64690

72. photosystem II (PSII_h_EXP_118), EC 1.10.3.9
   2 H2O, water [chloroplast] + 4 H+, proton [chloroplast] + 4 Photon [chloroplast] + 2 Plastoquinone-9 [chloroplast] + 0.00585607 prot_G00178 [chloroplast] + 0.00847227 prot_G00239 [chloroplast] + 0.0043989 prot_G00309 [chloroplast] + 0.00851752 prot_G00338 [chloroplast] + 0.00354605 prot_G00453 [chloroplast] + 0.00411388 prot_G00557 [chloroplast] + 0.00334461 prot_G00950 [chloroplast] + 0.00721216 prot_G01160 [chloroplast] + 0.0106338 prot_G01351 [chloroplast] + 0.0170967 prot_G01652 [chloroplast] + 0.0118793 prot_G01653 [chloroplast] + 0.0033811 prot_G01681 [chloroplast] + 0.0254697 prot_G01688 [chloroplast] + 0.0144323 prot_P56761 [chloroplast] + 0.00342562 prot_P56779 [chloroplast] + 0.00150243 prot_P56781 [chloroplast] + 0.0025454 prot_P56782 [chloroplast] + 0.00239724 prot_P56790 [chloroplast] + 0.00163125 prot_P60129 [chloroplast] + 0.00139477 prot_P61839 [chloroplast] + 0.00161446 prot_P62095 [chloroplast] + 0.00152104 prot_P62100 [chloroplast] + 0.00138054 prot_P62109 [chloroplast] + 0.00172321 prot_P62113 [chloroplast] -> O2, oxygen [chloroplast] + 4 H+, proton [thylakoidLumen] + 2 Plastoquinol-9 [chloroplast]
   Genes: ATZin9_CG10040 and ATZin9_CG10200 and ATZin9_CG10930 and ATZin9_CG10940 and AtCg00070 and AtCg00080 and AtCg00220 and AtCg00270 and AtCg00300 and AtCg00550 and AtCg00560 and AtCg00570 and AtCg00580 and AtCg00690 and AtCg00700 and ATZin9_1G15510 and ATZin9_1G42340 and ATZin9_1G59980 and ATZin9_1G70640 and ATZin9_2G15290 and ATZin9_2G30920 and ATZin9_3G30300 and ATZin9_4G28790 and ATZin9_5G64690

73. photosystem II (PSII_h_EXP_119), EC 1.10.3.9
   2 H2O, water [chloroplast] + 4 H+, proton [chloroplast] + 4 Photon [chloroplast] + 2 Plastoquinone-9 [chloroplast] + 0.00585607 prot_G00178 [chloroplast] + 0.00847227 prot_G00239 [chloroplast] + 0.0043989 prot_G00309 [chloroplast] + 0.00851752 prot_G00338 [chloroplast] + 0.00354605 prot_G00453 [chloroplast] + 0.00411388 prot_G00557 [chloroplast] + 0.00334461 prot_G00950 [chloroplast] + 0.00721216 prot_G01160 [chloroplast] + 0.0106338 prot_G01351 [chloroplast] + 0.0118793 prot_G01598 [chloroplast] + 0.0033811 prot_G01628 [chloroplast] + 0.0170967 prot_G01663 [chloroplast] + 0.0254697 prot_G01688 [chloroplast] + 0.0144323 prot_P56761 [chloroplast] + 0.00342562 prot_P56779 [chloroplast] + 0.00150243 prot_P56781 [chloroplast] + 0.0025454 prot_P56782 [chloroplast] + 0.00239724 prot_P56790 [chloroplast] + 0.00163125 prot_P60129 [chloroplast] + 0.00139477 prot_P61839 [chloroplast] + 0.00161446 prot_P62095 [chloroplast] + 0.00152104 prot_P62100 [chloroplast] + 0.00138054 prot_P62109 [chloroplast] + 0.00172321 prot_P62113 [chloroplast] -> O2, oxygen [chloroplast] + 4 H+, proton [thylakoidLumen] + 2 Plastoquinol-9 [chloroplast]
   Genes: ATZin9_CG10140 and ATZin9_CG10200 and ATZin9_CG10860 and ATZin9_CG10870 and AtCg00070 and AtCg00080 and AtCg00220 and AtCg00270 and AtCg00300 and AtCg00550 and AtCg00560 and AtCg00570 and AtCg00580 and AtCg00690 and AtCg00700 and ATZin9_1G15510 and ATZin9_1G42340 and ATZin9_1G59980 and ATZin9_1G70640 and ATZin9_2G15290 and ATZin9_2G30920 and ATZin9_3G30300 and ATZin9_4G28790 and ATZin9_5G64690